Nicotinate and nicotinamide metabolism in Aggregatibacter actinomycetemcomitans D7S-1
Subsystem of Path2Models BMID000000142110, a genome-scale metabolic model of Aggregatibacter actinomycetemcomitans D7S-1. It holds 9 reactions and 9 genes.
The model assigns no subsystems; reactions are grouped by the KEGG pathway of their KEGG reaction, so a group may be only a fragment of its pathway. Arrows are two-way because the pipeline did not curate directions.

- H2O + deamido-NAD(2-) <-> 2 H(+) + AMP + nicotinate beta-D-ribonucleotide in the intracellular. Deamino-NAD+ nucleotidohydrolase (EC 3.6.1.22, 3.6.1.9), encoded by D7S_00986.
- nicotinate beta-D-ribonucleotide + H2O <-> beta-D-ribosylnicotinate + phosphate in the intracellular. Nicotinate D-ribonucleotide phosphohydrolase (EC 3.1.3.5), encoded by D7S_00235 or D7S_01332 or D7S_01569.
- H(+) + nicotinate + alpha-D-ribose 1-phosphate(2-) <-> beta-D-ribosylnicotinate + phosphate in the intracellular. Nicotinate D-ribonucleoside:orthophosphate ribosyltransferase (EC 2.4.2.1), encoded by D7S_01758.
- H(+) + nicotinate + 5-phosphoribosyl diphosphate <-> diphosphate(3-) + nicotinate beta-D-ribonucleotide in the intracellular. Nicotinate D-ribonucleotide:diphosphate phosphoribosyltransferase (EC 2.4.2.11), encoded by D7S_02006.
- H(+) + nicotinamide + alpha-D-ribose 1-phosphate(2-) <-> beta-nicotinamide D-riboside + phosphate in the intracellular. N-Ribosylnicotinamide:orthophosphate ribosyltransferase (EC 2.4.2.1), encoded by D7S_01758.
- H2O + beta-nicotinamide D-ribonucleotide <-> beta-nicotinamide D-riboside + phosphate in the intracellular. Nicotinamide ribonucleotide phosphohydrolase (EC 3.1.3.5), encoded by D7S_00235 or D7S_01332 or D7S_01569.
- H2O + NAD(+) <-> 2 H(+) + AMP + beta-nicotinamide D-ribonucleotide in the intracellular. NAD+ phosphohydrolase (EC 3.6.1.22, 3.6.1.9, 6.5.1.2), encoded by D7S_00986.
- H(+) + NADP(+) + ADP <-> ATP + NAD(+) in the intracellular. ATP:NAD+ 2'-phosphotransferase (EC 2.7.1.23), encoded by D7S_01530 or D7S_00343 or D7S_00344.
- NADPH + NAD(+) <-> NADH(2-) + NADP(+) in the intracellular. NADPH:NAD+ oxidoreductase (EC 1.6.1.1, 1.6.1.2), encoded by D7S_00343 or D7S_00344 or D7S_01530.

Genes: D7S_00986, D7S_00235, D7S_01332, D7S_01569, D7S_01758, D7S_02006, D7S_01530, D7S_00343, D7S_00344